One subsystem of Andres (Talon-Jost/SynCom), a genome-scale metabolic model of an organism or community that the file does not name: 5 reactions and 1 gene.

1. S-Adenosyl-L-methionine:uroporphyrin-III C-methyltransferase, EC 2.1.1.107
   2 S-Adenosyl-L-methionine + UroporphyrinogenIII <=> H+ + 2 S-Adenosyl-homocysteine + Precorrin 2  (cytosol)
   Genes: gnl_DSMZ_unitig_0_quiver_consensus_4499238_4497865
   KEGG R03194; MetaNetX MNXR105137

2. S-adenosyl-L-methionine:uroporphyrinogen-III C-methyltransferase, EC 2.1.1.107
   S-Adenosyl-L-methionine + UroporphyrinogenIII <=> H+ + S-Adenosyl-homocysteine + Precorrin 1  (cytosol)
   Genes: gnl_DSMZ_unitig_0_quiver_consensus_4499238_4497865
   KEGG R07237; MetaNetX MNXR110922

3. S-adenosyl-L-methionine:precorrin-1 C-methyltransferase, EC 2.1.1.107
   S-Adenosyl-L-methionine + Precorrin 1 <=> S-Adenosyl-homocysteine + Precorrin 2  (cytosol)
   Genes: gnl_DSMZ_unitig_0_quiver_consensus_4499238_4497865
   KEGG R07238; MetaNetX MNXR110923

4. S-Adenosyl-L-methionine:uroporphyrin-III C-methyltransferase, EC 1.3.1.76
   NAD + Precorrin 2 => 2 H+ + NADH + Sirohydrochlorin  (cytosol)
   Genes: gnl_DSMZ_unitig_0_quiver_consensus_4499238_4497865
   KEGG R03947; MetaNetX MNXR104373

5. S-Adenosyl-L-methionine:uroporphyrin-III C-methyltransferase, EC 4.99.1.4
   Fe2+ + Sirohydrochlorin => 2 H+ + Siroheme  (cytosol)
   Genes: gnl_DSMZ_unitig_0_quiver_consensus_4499238_4497865
   KEGG R02864; MetaNetX MNXR104375

Subsystem: siroheme biosynthesis